Path2Models BMID000000140603: Chloroalkane and chloroalkene degradation
Organism: Synechococcus sp. (strain WH7803)
5 reactions and 2 genes.
The model assigns no subsystems; reactions are grouped by the KEGG pathway of their KEGG reaction, so a group may be only a fragment of its pathway. Arrows are two-way because the pipeline did not curate directions.

reaction | equation | compartment | EC | gene rule | PMID
trans-3-Chloro-2-propene-1-ol:NAD+ oxidoreductase | H(+) + NADH(2-) + trans-3-Chloroallyl aldehyde ⇌ 3-chloroprop-2-en-1-ol + NAD(+) | intracellular | 1.1.1.1 | SynWH7803_0877 | -
cis-3-chloro-2-propene-1-ol:NAD+ oxidoreductase | H(+) + NADH(2-) + cis-3-Chloroallyl aldehyde ⇌ cis-3-chloroprop-2-en-1-ol + NAD(+) | intracellular | 1.1.1.1 | SynWH7803_0877 | -
Chloroacetaldehyde:NAD+ oxidoreductase | 2 H(+) + NADH(2-) + chloroacetate ⇌ chloroacetaldehyde + H2O + NAD(+) | intracellular | 1.2.1.-, 1.2.1.3 | SynWH7803_0544 | -
R05237 | H2O + trans-3-Chloroallyl aldehyde ⇌ 2 H(+) + 3-chloroacrylate | intracellular | 1.2.1.3 | SynWH7803_0544 | -
R05238 | H2O + cis-3-Chloroallyl aldehyde ⇌ 2 H(+) + cis-3-Chloroacrylic acid | intracellular | 1.2.1.3 | SynWH7803_0544 | -